A KEGG organism pathway
Organism: Streptococcus pyogenes MGAS9429 (serotype M12) (Prokaryotes > Bacteria > Bacilli > Streptococcus) (part 3 of 4)
Genes are placed on KEGG's reference pathway by orthology. The organism may not use every step.

## Further reactions
* 1D-myo-Inositol 3-phosphate <=> myo-Inositol. 1D-myo-Inositol 3-phosphate + H2O <=> myo-Inositol + Orthophosphate (R01187, EC 3.1.3.25). Catalysed by myo-inositol-1(or 4)-monophosphatase: MGAS9429_Spy1061.
* Dihydrolipoylprotein <=> Lipoylprotein. Dihydrolipoylprotein + NAD+ <=> Lipoylprotein + NADH + H+ (R03815, EC 1.8.1.4). Catalysed by dihydrolipoyl dehydrogenase: acoL.
* 1-Acyl-sn-glycerol 3-phosphate <=> Phosphatidate. Phosphatidate + CoA <=> 1-Acyl-sn-glycerol 3-phosphate + Acyl-CoA (R02241, EC 2.3.1.51). Catalysed by 1-acyl-sn-glycerol-3-phosphate acyltransferase: MGAS9429_Spy1197.
* (S)-1-Pyrroline-5-carboxylate <=> L-Proline. L-Proline + NAD+ <=> (S)-1-Pyrroline-5-carboxylate + NADH + H+ (R01248, EC 1.5.1.2). Catalysed by pyrroline-5-carboxylate reductase: proC.
* Chorismate <=> Prephenate (R01715, EC 5.4.99.5). Catalysed by chorismate mutase: MGAS9429_Spy0602.
* Succinate semialdehyde <=> Succinate. Succinate semialdehyde + NAD+ + H2O <=> Succinate + NADH + H+ (R00713, EC 1.2.1.16). Catalysed by succinate-semialdehyde dehydrogenase / glutarate-semialdehyde dehydrogenase: gabD.
* Succinate semialdehyde <=> Succinate. Succinate semialdehyde + NADP+ + H2O <=> Succinate + NADPH + H+ (R00714, EC 1.2.1.16, 1.2.1.79). Catalysed by succinate-semialdehyde dehydrogenase / glutarate-semialdehyde dehydrogenase: gabD.
* Phosphatidate <=> CDP-diacylglycerol. CTP + Phosphatidate <=> Diphosphate + CDP-diacylglycerol (R01799, EC 2.7.7.41). Catalysed by phosphatidate cytidylyltransferase: cdsA (MGAS9429_Spy1676).
* Dihydrolipoylprotein <=> Enzyme N6-(dihydrolipoyl)lysine. Dihydrolipoylprotein + Lipoyl-carrier protein E2 <=> Glycine cleavage system H + Enzyme N6-(dihydrolipoyl)lysine (R12432, EC 2.3.1.204). Catalysed by lipoyl-[GcvH]:protein N-lipoyltransferase: MGAS9429_Spy1037.
* Hexadecanoic acid <=> Palmitoyl-CoA. ATP + Hexadecanoic acid + CoA <=> AMP + Palmitoyl-CoA + Diphosphate (R01280, EC 6.2.1.3). Catalysed by long-chain-fatty-acid---CoA ligase: MGAS9429_Spy0432.
* D-Ribose 5-phosphate <=> 5-Phospho-alpha-D-ribose 1-diphosphate. ATP + D-Ribose 5-phosphate <=> AMP + 5-Phospho-alpha-D-ribose 1-diphosphate (R01049, EC 2.7.6.1). Catalysed by ribose-phosphate pyrophosphokinase: prsA2 (MGAS9429_Spy0018), MGAS9429_Spy0964.
* 2-Oxoadipate <=> Glutaryl-CoA. 2-Oxoadipate + CoA + NAD+ <=> Glutaryl-CoA + CO2 + NADH + H+ (R01933, EC 1.2.1.-). Catalysed by dihydrolipoyl dehydrogenase: acoL.
* Malonyl-[acyl-carrier protein] + Hexadecanoyl-[acp] <=> 3-Oxostearoyl-[acp]. Hexadecanoyl-[acp] + Malonyl-[acyl-carrier protein] <=> 3-Oxostearoyl-[acp] + Acyl-carrier protein + CO2 (R07762, EC 2.3.1.179). Catalysed by 3-oxoacyl-[acyl-carrier-protein] synthase II: fabF.
* 3-Oxostearoyl-[acp] <=> (3R)-3-Hydroxyoctadecanoyl-[acyl-carrier protein]. 3-Oxostearoyl-[acp] + NADPH + H+ <=> (3R)-3-Hydroxyoctadecanoyl-[acyl-carrier protein] + NADP+ (R07763, EC 1.1.1.100). Catalysed by 3-oxoacyl-[acyl-carrier protein] reductase: MGAS9429_Spy0362, MGAS9429_Spy1492.
* (3R)-3-Hydroxyoctadecanoyl-[acyl-carrier protein] <=> (2E)-Octadecenoyl-[acp]. (3R)-3-Hydroxyoctadecanoyl-[acyl-carrier protein] <=> (2E)-Octadecenoyl-[acp] + H2O (R07764, EC 2.3.1.-, 4.2.1.-). Catalysed by 3-hydroxyacyl-[acyl-carrier-protein] dehydratase: fabZ.
* (2E)-Octadecenoyl-[acp] <=> Octadecanoyl-[acyl-carrier protein]. (2E)-Octadecenoyl-[acp] + NADH + H+ <=> Octadecanoyl-[acyl-carrier protein] + NAD+ (R07765, EC 1.3.1.9). Catalysed by enoyl-[acyl-carrier protein] reductase II: fabK.
* Octanoic acid <=> [Lipoyl-carrier protein E2]-N6-octanoyl-L-lysine. ATP + Octanoic acid + Lipoyl-carrier protein E2 <=> [Lipoyl-carrier protein E2]-N6-octanoyl-L-lysine + AMP + Diphosphate (R12429, EC 6.3.1.20). Catalysed by lipoate---protein ligase: lplB (MGAS9429_Spy0872), lplA (MGAS9429_Spy1031).
* Retinol <=> Retinal. Retinol + NAD+ <=> Retinal + NADH + H+ (R02124, EC 1.1.1.1). Catalysed by alcohol dehydrogenase, propanol-preferring: adhA (MGAS9429_Spy0041).
* CoA <=> Acyl-carrier protein. CoA + Apo-[acyl-carrier protein] <=> Adenosine 3',5'-bisphosphate + Acyl-carrier protein (R01625, EC 2.7.8.7). Catalysed by holo-[acyl-carrier protein] synthase: alr (MGAS9429_Spy1537).
* Butanoyl-CoA <=> Acetoacetyl-CoA. Butanoyl-CoA + Acetoacetate <=> Butanoic acid + Acetoacetyl-CoA (R01365, EC 2.8.3.9). Catalysed by acetate CoA/acetoacetate CoA-transferase alpha subunit: atoD2 (MGAS9429_Spy0122), atoD1 (MGAS9429_Spy1340); acetate CoA/acetoacetate CoA-transferase beta subunit: MGAS9429_Spy0123, atoA (MGAS9429_Spy1341).
* Acetoacetyl-CoA <=> Acetoacetate. Acetoacetyl-CoA + Acetate <=> Acetoacetate + Acetyl-CoA (R01359, EC 2.8.3.8). Catalysed by acetate CoA/acetoacetate CoA-transferase alpha subunit: atoD2, atoD1; acetate CoA/acetoacetate CoA-transferase beta subunit: MGAS9429_Spy0123, atoA.
* Propanoyl-CoA <=> Propanoyl phosphate. Propanoyl-CoA + Orthophosphate <=> Propanoyl phosphate + CoA (R00921, EC 2.3.1.8). Catalysed by phosphate acetyltransferase: pta.
* L-Glutamate <=> L-Glutamine. L-Glutamine + H2O <=> L-Glutamate + Ammonia (R00256, EC 6.3.5.5). Catalysed by carbamoyl-phosphate synthase large subunit: carB; carbamoyl-phosphate synthase small subunit: carA.
* L-Glutamate <=> D-Glutamate (R00260, EC 5.1.1.3). Catalysed by glutamate racemase: glr (MGAS9429_Spy0302).
* Pyridoxine <=> Pyridoxine phosphate. ATP + Pyridoxine <=> ADP + Pyridoxine phosphate (R01909, EC 2.7.1.35). Catalysed by pyridoxine kinase: MGAS9429_Spy1025, thiD (MGAS9429_Spy1619).
* Ammonia <=> Carbamoyl phosphate. ATP + Ammonia + HCO3- <=> ADP + Carbamoyl phosphate + H2O (R00150, EC 2.7.2.2). Catalysed by carbamate kinase: arcC (MGAS9429_Spy1264).
* Acetyl phosphate <=> Acetate. Acetyl phosphate + H2O <=> Acetate + Orthophosphate (R00317, EC 3.6.1.7). Catalysed by acylphosphatase: MGAS9429_Spy0296.
* Pyruvate <=> Acetyl-CoA. Pyruvate + CoA + NAD+ <=> Acetyl-CoA + CO2 + NADH + H+ (R00209, EC 1.2.1.104). Catalysed by pyruvate dehydrogenase E1 component subunit alpha: acoA (MGAS9429_Spy0865); pyruvate dehydrogenase E1 component subunit beta: acoB (MGAS9429_Spy0866); dihydrolipoyl dehydrogenase: acoL; pyruvate dehydrogenase E2 component (dihydrolipoyllysine-residue acetyltransferase): acoC (MGAS9429_Spy0867).
* Pyruvate <=> Acetyl-CoA. Acetyl-CoA + Formate <=> CoA + Pyruvate (R00212, EC 2.3.1.54). Catalysed by formate C-acetyltransferase: pfl (MGAS9429_Spy1574).
* Pyruvate <=> (S)-Lactate. (S)-Lactate + NAD+ <=> Pyruvate + NADH + H+ (R00703, EC 1.1.1.27). Catalysed by L-lactate dehydrogenase: ldh (MGAS9429_Spy0991).
* Pyruvate <=> (R)-Lactate. (R)-Lactate + NAD+ <=> Pyruvate + NADH + H+ (R00704, EC 1.1.1.28). Catalysed by D-lactate dehydrogenase: ddh (MGAS9429_Spy1007).
* Pyruvate <=> L-Cysteine. L-Cysteine + H2O <=> Hydrogen sulfide + Pyruvate + Ammonia (R00782, EC 4.4.1.13). Catalysed by cysteine-S-conjugate beta-lyase: metB.
* L-Cystine <=> Thiocysteine. L-Cystine + H2O <=> Pyruvate + Ammonia + Thiocysteine (R02408, EC 4.4.1.13). Catalysed by cysteine-S-conjugate beta-lyase: metB.
* D-Alanine <=> D-Alanyl-D-alanine. ATP + 2 D-Alanine <=> ADP + Orthophosphate + D-Alanyl-D-alanine (R01150, EC 6.3.2.4). Catalysed by D-alanine-D-alanine ligase: ddlA (MGAS9429_Spy1205).
* D-Alanine <=> O-D-Alanyl-poly(ribitol phosphate). ATP + D-Alanine + Poly(ribitol phosphate) <=> AMP + Diphosphate + O-D-Alanyl-poly(ribitol phosphate) (R02718, EC 6.1.1.13). Catalysed by D-alanine--poly(phosphoribitol) ligase subunit 1: dltA (MGAS9429_Spy1115); D-alanine--poly(phosphoribitol) ligase subunit 2: MGAS9429_Spy1113.
* L-Cysteine + [Enzyme]-cysteine <=> [Enzyme]-S-sulfanylcysteine. [Enzyme]-cysteine + L-Cysteine <=> [Enzyme]-S-sulfanylcysteine + L-Alanine (R07460, EC 2.8.1.7). Catalysed by cysteine desulfurase: nifS1 (MGAS9429_Spy0685), nifS2 (MGAS9429_Spy0963).
* Phosphoenolpyruvate <=> Pyruvate. Nucleoside triphosphate + Pyruvate <=> NDP + Phosphoenolpyruvate (R02320, EC 2.7.1.40). Catalysed by pyruvate kinase: pyk.
* Oxaloacetate <=> Pyruvate. Oxaloacetate + 2 Sodium cation <=> Pyruvate + CO2 + 2 Sodium cation (R12212, EC 7.2.4.2). Catalysed by oxaloacetate decarboxylase (Na+ extruding) subunit alpha: oadA1 (MGAS9429_Spy1011).
* 2-Oxoglutarate <=> Succinyl-CoA. 2-Oxoglutarate + CoA + NAD+ <=> Succinyl-CoA + CO2 + NADH + H+ (R08549, EC 1.2.1.105). Catalysed by dihydrolipoyl dehydrogenase: acoL.
* 2-Hydroxy-6-oxoocta-2,4,7-trienoate <=> 3-Vinylcatechol. 3-Vinylcatechol + Oxygen <=> 2-Hydroxy-6-oxoocta-2,4,7-trienoate (R05404, EC 1.13.11.2). Catalysed by catechol 2,3-dioxygenase: MGAS9429_Spy1798.
* 2-Phenylacetamide <=> Phenylacetic acid. 2-Phenylacetamide + H2O <=> Phenylacetic acid + Ammonia (R02540, EC 3.5.1.4). Catalysed by amidase: amiC (MGAS9429_Spy0761).
* GTP <=> Guanosine 3'-diphosphate 5'-triphosphate. ATP + GTP <=> AMP + Guanosine 3'-diphosphate 5'-triphosphate (R00429, EC 2.7.6.5). Catalysed by GTP diphosphokinase / guanosine-3',5'-bis(diphosphate) 3'-diphosphatase: relA (MGAS9429_Spy1689); GTP pyrophosphokinase: MGAS9429_Spy0734, MGAS9429_Spy0966.
* Guanosine 3',5'-bis(diphosphate) <=> GDP. Guanosine 3',5'-bis(diphosphate) + H2O <=> GDP + Diphosphate (R00336, EC 3.1.7.2). Catalysed by GTP diphosphokinase / guanosine-3',5'-bis(diphosphate) 3'-diphosphatase: relA.
* GDP <=> GTP. GTP + Pyruvate <=> GDP + Phosphoenolpyruvate (R00430, EC 2.7.1.40). Catalysed by pyruvate kinase: pyk.
* Guanine <=> GMP. GMP + Diphosphate <=> Guanine + 5-Phospho-alpha-D-ribose 1-diphosphate (R01229, EC 2.4.2.22, 2.4.2.8). Catalysed by hypoxanthine phosphoribosyltransferase: MGAS9429_Spy0012; xanthine phosphoribosyltransferase: xpt (MGAS9429_Spy0975).
* Xanthine <=> Xanthosine 5'-phosphate. Xanthosine 5'-phosphate + Diphosphate <=> Xanthine + 5-Phospho-alpha-D-ribose 1-diphosphate (R02142, EC 2.4.2.22, 2.4.2.8). Catalysed by hypoxanthine phosphoribosyltransferase: MGAS9429_Spy0012; xanthine phosphoribosyltransferase: xpt.
* Xanthosine <=> Xanthine. Xanthosine + Orthophosphate <=> Xanthine + alpha-D-Ribose 1-phosphate (R02297, EC 2.4.2.1). Catalysed by purine-nucleoside phosphorylase: punA; purine-nucleoside phosphorylase: deoD2.
* dGTP <=> dGMP. dGTP + H2O <=> dGMP + Diphosphate (R01855, EC 3.6.1.-). Catalysed by XTP/dITP diphosphohydrolase: MGAS9429_Spy0303.
* Deoxyguanosine <=> Guanine. Deoxyguanosine + Orthophosphate <=> Guanine + 2-Deoxy-D-ribose 1-phosphate (R01969, EC 2.4.2.1). Catalysed by purine-nucleoside phosphorylase: punA; purine-nucleoside phosphorylase: deoD2.
* GTP <=> dGTP. GTP + Formate <=> dGTP + CO2 + H2O (R11633, EC 1.1.98.6). Catalysed by ribonucleoside-triphosphate reductase (formate): nrdD (MGAS9429_Spy1804).
* Dihydrofolate <=> Folate. Dihydrofolate + NAD+ <=> Folate + NADH + H+ (R02235, EC 1.5.1.3). Catalysed by dihydrofolate reductase: dyr.
* Folate <=> Tetrahydrofolate. Tetrahydrofolate + 2 NAD+ <=> Folate + 2 NADH + 2 H+ (R00937, EC 1.5.1.3). Catalysed by dihydrofolate reductase: dyr.
* Tetrahydrofolate <=> Folinic acid. Folinic acid + L-Glutamate <=> Tetrahydrofolate + N-Formyl-L-glutamate (R03189, EC 2.1.2.5). Catalysed by glutamate formiminotransferase / 5-formyltetrahydrofolate cyclo-ligase: MGAS9429_Spy1783.
* Folinic acid <=> 5,10-Methenyltetrahydrofolate. ATP + Folinic acid + H+ <=> ADP + Orthophosphate + 5,10-Methenyltetrahydrofolate (R02301, EC 6.3.3.2). Catalysed by glutamate formiminotransferase / 5-formyltetrahydrofolate cyclo-ligase: MGAS9429_Spy1783.
* Tetrahydrofolate <=> 10-Formyltetrahydrofolate. L-Methionyl-tRNA + 10-Formyltetrahydrofolate <=> Tetrahydrofolate + N-Formylmethionyl-tRNA (R03940, EC 2.1.2.9). Catalysed by methionyl-tRNA formyltransferase: MGAS9429_Spy1333.
* Tetrahydrofolate <=> 5,10-Methenyltetrahydrofolate. 5'-Phosphoribosylglycinamide + 5,10-Methenyltetrahydrofolate + H2O <=> 5'-Phosphoribosyl-N-formylglycinamide + Tetrahydrofolate (R04326, EC 2.1.2.2). Catalysed by phosphoribosylglycinamide formyltransferase 1: purN.
* Folate <=> Tetrahydrofolate. Tetrahydrofolate + 2 NADP+ <=> Folate + 2 NADPH + 2 H+ (R00940, EC 1.5.1.3). Catalysed by dihydrofolate reductase: dyr.
* Dihydrofolate <=> Folate. Dihydrofolate + NADP+ <=> Folate + NADPH + H+ (R02236, EC 1.5.1.3). Catalysed by dihydrofolate reductase: dyr.
* P1,P4-Bis(5'-adenosyl)tetraphosphate <=> ADP. P1,P4-Bis(5'-adenosyl)tetraphosphate + H2O <=> 2 ADP (R00125, EC 3.6.1.41). Catalysed by bis(5'-nucleosyl)-tetraphosphatase (symmetrical): MGAS9429_Spy0263.
* Adenosine <=> Adenine. Adenosine + Orthophosphate <=> Adenine + alpha-D-Ribose 1-phosphate (R01561, EC 2.4.2.1). Catalysed by purine-nucleoside phosphorylase: punA; purine-nucleoside phosphorylase: deoD2.
* AMP <=> Adenine. AMP + Diphosphate <=> Adenine + 5-Phospho-alpha-D-ribose 1-diphosphate (R00190, EC 2.4.2.7). Catalysed by adenine phosphoribosyltransferase: apt (MGAS9429_Spy0786).
* dATP <=> dADP. dATP + Pyruvate <=> dADP + Phosphoenolpyruvate (R01138, EC 2.7.1.40). Catalysed by pyruvate kinase: pyk.
* dADP <=> dAMP. ATP + dAMP <=> ADP + dADP (R01547, EC 2.7.4.3). Catalysed by adenylate kinase: adk.
* Deoxyadenosine <=> Adenine. Deoxyadenosine + Orthophosphate <=> Adenine + 2-Deoxy-D-ribose 1-phosphate (R02557, EC 2.4.2.1). Catalysed by purine-nucleoside phosphorylase: punA; purine-nucleoside phosphorylase: deoD2.
* ATP <=> dATP. ATP + Formate <=> dATP + CO2 + H2O (R11634, EC 1.1.98.6). Catalysed by ribonucleoside-triphosphate reductase (formate): nrdD.
* L-Methionine <=> L-Methionine S-oxide. L-Methionine + Thioredoxin disulfide + H2O <=> L-Methionine S-oxide + Thioredoxin (R02025, EC 1.8.4.14). Catalysed by L-methionine (R)-S-oxide reductase: MGAS9429_Spy1160.
* 1-(5'-Phosphoribosyl)-5-amino-4-imidazolecarboxamide <=> 5-Amino-4-imidazolecarboxyamide. 1-(5'-Phosphoribosyl)-5-amino-4-imidazolecarboxamide + Diphosphate <=> 5-Amino-4-imidazolecarboxyamide + 5-Phospho-alpha-D-ribose 1-diphosphate (R04378, EC 2.4.2.7). Catalysed by adenine phosphoribosyltransferase: apt.
* Hypoxanthine <=> Deoxyinosine. Deoxyinosine + Orthophosphate <=> Hypoxanthine + 2-Deoxy-D-ribose 1-phosphate (R02748, EC 2.4.2.1). Catalysed by purine-nucleoside phosphorylase: punA; purine-nucleoside phosphorylase: deoD2.
* IMP <=> Hypoxanthine. IMP + Diphosphate <=> Hypoxanthine + 5-Phospho-alpha-D-ribose 1-diphosphate (R01132, EC 2.4.2.8). Catalysed by hypoxanthine phosphoribosyltransferase: MGAS9429_Spy0012.
* IMP <=> GMP. IMP + Ammonia + NADP+ <=> GMP + NADPH + H+ (R01134, EC 1.7.1.7). Catalysed by GMP reductase: guaC (MGAS9429_Spy0974).
* Dimethylallyl diphosphate <=> tRNA containing 6-isopentenyladenosine. Dimethylallyl diphosphate + tRNA adenine <=> Diphosphate + tRNA containing 6-isopentenyladenosine (R01122, EC 2.5.1.75). Catalysed by tRNA dimethylallyltransferase: miaA (MGAS9429_Spy0779).
* 3-Methyl-2-oxobutanoic acid <=> L-Valine. L-Valine + Pyruvate <=> 3-Methyl-2-oxobutanoic acid + L-Alanine (R01215, EC 2.6.1.66). Catalysed by alanine-synthesizing transaminase: MGAS9429_Spy1514.
* 2-Oxobutanoate <=> Propanoyl-CoA. 2-Oxobutanoate + CoA <=> Propanoyl-CoA + Formate (R06987, EC 2.3.1.54). Catalysed by formate C-acetyltransferase: pfl.
* D-Fructose <=> D-Fructose 6-phosphate. ATP + D-Fructose <=> ADP + D-Fructose 6-phosphate (R00760, EC 2.7.1.4). Catalysed by fructokinase: scrK (MGAS9429_Spy1543).
* D-Fructose 1-phosphate <=> Glycerone phosphate. D-Fructose 1-phosphate <=> Glycerone phosphate + D-Glyceraldehyde (R02568, EC 4.1.2.13). Catalysed by fructose-bisphosphate aldolase, class II: fba.
* D-Fructose 1-phosphate <=> D-Fructose 1,6-bisphosphate. ATP + D-Fructose 1-phosphate <=> ADP + D-Fructose 1,6-bisphosphate (R13203, EC 2.7.1.56). Catalysed by 1-phosphofructokinase: fruB (MGAS9429_Spy0716).
* D-Mannose <=> D-Mannose 6-phosphate. Protein N(pi)-phospho-L-histidine + D-Mannose <=> Protein histidine + D-Mannose 6-phosphate (R02630, EC 2.7.1.191). Catalysed by mannose PTS system EIIA component: MGAS9429_Spy0897; mannose PTS system EIIAB component: manL (MGAS9429_Spy1481); mannose PTS system EIIC component: manM (MGAS9429_Spy1482); mannose PTS system EIID component: ptsD (MGAS9429_Spy0900), manN (MGAS9429_Spy1483).
* D-Fructose <=> D-Fructose 1-phosphate. Protein N(pi)-phospho-L-histidine + D-Fructose <=> Protein histidine + D-Fructose 1-phosphate (R03232, EC 2.7.1.202). Catalysed by fructose PTS system EIIBC or EIIC component: fruA (MGAS9429_Spy0717).
* beta-D-Glucose <=> beta-D-Glucose 6-phosphate. ATP + beta-D-Glucose <=> ADP + beta-D-Glucose 6-phosphate (R01600, EC 2.7.1.2). Catalysed by glucokinase: glcK.
* Cytidine <=> Uridine. Cytidine + H2O <=> Uridine + Ammonia (R01878, EC 3.5.4.5). Catalysed by cytidine deaminase: cdd (MGAS9429_Spy1046).
* CMP <=> Cytidine. ATP + Cytidine <=> ADP + CMP (R00513, EC 2.7.1.48). Catalysed by uridine kinase: udk (MGAS9429_Spy1163).
* CMP <=> Cytidine. UTP + Cytidine <=> UDP + CMP (R00516). Catalysed by uridine kinase: udk.
* CMP <=> Cytidine. GTP + Cytidine <=> GDP + CMP (R00517, EC 2.7.1.48). Catalysed by uridine kinase: udk.
* CMP <=> Cytidine. dATP + Cytidine <=> dADP + CMP (R01548). Catalysed by uridine kinase: udk.
* CMP <=> Cytidine. dGTP + Cytidine <=> dGDP + CMP (R02091). Catalysed by uridine kinase: udk.
* CMP <=> Cytidine. dCTP + Cytidine <=> dCDP + CMP (R02371). Catalysed by uridine kinase: udk.
* CMP <=> Cytidine. dUTP + Cytidine <=> dUDP + CMP (R02372). Catalysed by uridine kinase: udk.
* CDP <=> CMP. ATP + CMP <=> ADP + CDP (R00512, EC 2.7.4.25). Catalysed by CMP/dCMP kinase: cmk (MGAS9429_Spy0673).
* dUDP <=> dUMP. ATP + dUMP <=> ADP + dUDP (R02098, EC 2.7.4.9). Catalysed by dTMP kinase: tmk.
* dUMP <=> dCMP. dCMP + H2O <=> dUMP + Ammonia (R01663, EC 3.5.4.12). Catalysed by dCMP deaminase: comEB (MGAS9429_Spy1552).
* dUTP <=> UTP. UTP + Formate <=> dUTP + CO2 + H2O (R11635, EC 1.1.98.6). Catalysed by ribonucleoside-triphosphate reductase (formate): nrdD.
* CTP <=> dCTP. CTP + Formate <=> dCTP + CO2 + H2O (R11636, EC 1.1.98.6). Catalysed by ribonucleoside-triphosphate reductase (formate): nrdD.
* L-Serine <=> Dehydroalanine. L-Serine <=> Dehydroalanine + H2O (R00590, EC 4.3.1.17). Catalysed by L-serine dehydratase: sdhB, sdhA.
* L-Serine <=> 5,10-Methylenetetrahydromethanopterin. L-Serine + 5,6,7,8-Tetrahydromethanopterin <=> 5,10-Methylenetetrahydromethanopterin + Glycine + H2O (R09099, EC 2.1.2.1). Catalysed by glycine hydroxymethyltransferase: glyA.
* Hydroxyproline <=> L-1-Pyrroline-3-hydroxy-5-carboxylate. Hydroxyproline + NAD+ <=> L-1-Pyrroline-3-hydroxy-5-carboxylate + NADH + H+ (R03291, EC 1.5.1.2). Catalysed by pyrroline-5-carboxylate reductase: proC.
* Hydroxyproline <=> L-1-Pyrroline-3-hydroxy-5-carboxylate. Hydroxyproline + NADP+ <=> L-1-Pyrroline-3-hydroxy-5-carboxylate + NADPH + H+ (R03293, EC 1.5.1.2). Catalysed by pyrroline-5-carboxylate reductase: proC.
* alpha-D-Ribose 1-phosphate <=> D-Ribose 5-phosphate (R01057, EC 5.4.2.2, 5.4.2.7). Catalysed by phosphoglucomutase: pgmA, MGAS9429_Spy1229; phosphopentomutase: deoB (MGAS9429_Spy0752).
* UMP <=> Uracil. UMP + Diphosphate <=> Uracil + 5-Phospho-alpha-D-ribose 1-diphosphate (R00966, EC 2.4.2.9). Catalysed by uracil phosphoribosyltransferase: upp (MGAS9429_Spy0326); pyrimidine operon attenuation protein / uracil phosphoribosyltransferase: pyrR (MGAS9429_Spy0694).
* UMP <=> Uridine. UTP + Uridine <=> UDP + UMP (R00967). Catalysed by uridine kinase: udk.
* UMP <=> Uridine. GTP + Uridine <=> GDP + UMP (R00968, EC 2.7.1.48). Catalysed by uridine kinase: udk.
* UMP <=> Uridine. ITP + Uridine <=> IDP + UMP (R00970). Catalysed by uridine kinase: udk.
* UMP <=> Uridine. dGTP + Uridine <=> dGDP + UMP (R01880). Catalysed by uridine kinase: udk.
* UMP <=> Uridine. dTTP + Uridine <=> dTDP + UMP (R02097). Catalysed by uridine kinase: udk.
* UMP <=> Uridine. dCTP + Uridine <=> dCDP + UMP (R02327). Catalysed by uridine kinase: udk.
* UMP <=> Uridine. dUTP + Uridine <=> dUDP + UMP (R02332). Catalysed by uridine kinase: udk.
* Riboflavin <=> FMN. FMN + H2O <=> Riboflavin + Orthophosphate (R00548, EC 3.1.3.2). Catalysed by acid phosphatase (class B): MGAS9429_Spy0954.
* Thiamin diphosphate <=> Thiamin monophosphate. Thiamin diphosphate + H2O <=> Thiamin monophosphate + Orthophosphate (R00615, EC 3.6.1.-). Catalysed by ribosome biogenesis GTPase / thiamine phosphate phosphatase: MGAS9429_Spy0225.
* Thiamin diphosphate <=> Thiamin triphosphate. Thiamin diphosphate + ADP <=> Thiamin triphosphate + AMP (R11319, EC 2.7.4.3). Catalysed by adenylate kinase: adk.
* Inositol 1-phosphate <=> myo-Inositol. Inositol 1-phosphate + H2O <=> myo-Inositol + Orthophosphate (R01185, EC 3.1.3.25). Catalysed by myo-inositol-1(or 4)-monophosphatase: MGAS9429_Spy1061.
* UDP-N-acetylmuramoyl-L-alanyl-gamma-D-glutamyl-meso-2,6-diaminopimelate <=> UDP-N-acetylmuramoyl-L-alanyl-D-glutamyl-6-carboxy-L-lysyl-D-alanyl-D-alanine. ATP + UDP-N-acetylmuramoyl-L-alanyl-gamma-D-glutamyl-meso-2,6-diaminopimelate + D-Alanyl-D-alanine <=> ADP + Orthophosphate + UDP-N-acetylmuramoyl-L-alanyl-D-glutamyl-6-carboxy-L-lysyl-D-alanyl-D-alanine (R04617, EC 6.3.2.10). Catalysed by UDP-N-acetylmuramoyl-tripeptide--D-alanyl-D-alanine ligase: murF (MGAS9429_Spy1204).
* UDP-N-acetylmuramoyl-L-alanyl-D-glutamyl-6-carboxy-L-lysyl-D-alanyl-D-alanine <=> Undecaprenyl-diphospho-N-acetylmuramoyl-L-alanyl-D-glutamyl-meso-2,6-diaminopimeloyl-D-alanyl-D-alanine. UDP-N-acetylmuramoyl-L-alanyl-D-glutamyl-6-carboxy-L-lysyl-D-alanyl-D-alanine + di-trans,poly-cis-Undecaprenyl phosphate <=> UMP + Undecaprenyl-diphospho-N-acetylmuramoyl-L-alanyl-D-glutamyl-meso-2,6-diaminopimeloyl-D-alanyl-D-alanine (R05630, EC 2.7.8.13). Catalysed by phospho-N-acetylmuramoyl-pentapeptide-transferase: MGAS9429_Spy1362.
* Undecaprenyl-diphospho-N-acetylmuramoyl-L-alanyl-D-glutamyl-meso-2,6-diaminopimeloyl-D-alanyl-D-alanine <=> Undecaprenyl-diphospho-N-acetylmuramoyl-(N-acetylglucosamine)-L-alanyl-D-glutamyl-meso-2,6-diaminopimeloyl-D-alanyl-D-alanine. Undecaprenyl-diphospho-N-acetylmuramoyl-L-alanyl-D-glutamyl-meso-2,6-diaminopimeloyl-D-alanyl-D-alanine + UDP-N-acetyl-alpha-D-glucosamine <=> Undecaprenyl-diphospho-N-acetylmuramoyl-(N-acetylglucosamine)-L-alanyl-D-glutamyl-meso-2,6-diaminopimeloyl-D-alanyl-D-alanine + UDP (R05032, EC 2.4.1.227). Catalysed by UDP-N-acetylglucosamine--N-acetylmuramyl-(pentapeptide) pyrophosphoryl-undecaprenol N-acetylglucosamine transferase: murG (MGAS9429_Spy1247).
* Sucrose <=> D-Glucose + D-Fructose. Sucrose + H2O <=> D-Fructose + D-Glucose (R00801, EC 3.2.1.26). Catalysed by beta-fructofuranosidase: scrB (MGAS9429_Spy1547).
* alpha,alpha'-Trehalose 6-phosphate <=> D-Glucose. H2O + alpha,alpha'-Trehalose 6-phosphate <=> D-Glucose + D-Glucose 6-phosphate (R00837, EC 3.2.1.93). Catalysed by trehalose-6-phosphate hydrolase: dexS (MGAS9429_Spy1794).
* (Indol-3-yl)acetamide <=> Indole-3-acetate. (Indol-3-yl)acetamide + H2O <=> Indole-3-acetate + Ammonia (R03096, EC 3.5.1.4). Catalysed by amidase: amiC.
* Nicotinate D-ribonucleotide <=> Nicotinate. Nicotinate D-ribonucleotide + Diphosphate + ADP + Orthophosphate <=> Nicotinate + 5-Phospho-alpha-D-ribose 1-diphosphate + ATP + H2O + H+ (R01724, EC 6.3.4.21). Catalysed by nicotinate phosphoribosyltransferase: nadE (MGAS9429_Spy1354).
* Nicotinate D-ribonucleoside <=> Nicotinate. Nicotinate D-ribonucleoside + Orthophosphate <=> Nicotinate + alpha-D-Ribose 1-phosphate + H+ (R02295, EC 2.4.2.1). Catalysed by purine-nucleoside phosphorylase: punA; purine-nucleoside phosphorylase: deoD2.
* NAD+ <=> Nicotinamide. NAD+ + H2O <=> Nicotinamide + ADP-ribose (R00102, EC 3.2.2.5). Catalysed by NAD+ glycohydrolase: nga (MGAS9429_Spy0141).
* NAD+ <=> NADP+. ATP + NAD+ <=> ADP + NADP+ (R00104, EC 2.7.1.23). Catalysed by NAD+ kinase: MGAS9429_Spy0967.
* dGDP <=> dGTP. dGTP + Pyruvate <=> dGDP + Phosphoenolpyruvate (R01858, EC 2.7.1.40). Catalysed by pyruvate kinase: pyk.
* dGDP <=> dGMP. ATP + dGMP <=> ADP + dGDP (R02090, EC 2.7.4.8). Catalysed by guanylate kinase: gmk.
* dCDP <=> dCMP. ATP + dCMP <=> ADP + dCDP (R01665, EC 2.7.4.25). Catalysed by CMP/dCMP kinase: cmk.
* L-Alanine <=> D-Alanine (R00401, EC 5.1.1.1). Catalysed by alanine racemase: acpS (MGAS9429_Spy1536).
* 2,3-Dihydroxytoluene <=> 2-Hydroxy-6-keto-2,4-heptadienoate. 2,3-Dihydroxytoluene + Oxygen <=> 2-Hydroxy-6-keto-2,4-heptadienoate (R04089, EC 1.13.11.2). Catalysed by catechol 2,3-dioxygenase: MGAS9429_Spy1798.
* L-Citrulline <=> L-Arginine. L-Arginine + H2O <=> L-Citrulline + Ammonia (R00552, EC 3.5.3.6). Catalysed by arginine deiminase: arcA (MGAS9429_Spy1269).
* 4-Guanidinobutanamide <=> 4-Guanidinobutanoate. 4-Guanidinobutanamide + H2O <=> 4-Guanidinobutanoate + Ammonia (R03180, EC 3.5.1.4). Catalysed by amidase: amiC.
* Pyridoxamine phosphate <=> Pyridoxamine. ATP + Pyridoxamine <=> ADP + Pyridoxamine phosphate (R02493, EC 2.7.1.35). Catalysed by pyridoxine kinase: MGAS9429_Spy1025, thiD.
* O-Phospho-L-serine <=> L-Cysteine. O-Phospho-L-serine + Hydrogen sulfide <=> L-Cysteine + Orthophosphate (R07274, EC 2.5.1.47). Catalysed by cysteine synthase: cysM.
* Thymidine <=> dTMP. ATP + Thymidine <=> ADP + dTMP (R01567, EC 2.7.1.21). Catalysed by thymidine kinase: tdk2 (MGAS9429_Spy0979).
* Biotin <=> Biotinyl-5'-AMP. ATP + Biotin <=> Diphosphate + Biotinyl-5'-AMP (R01074, EC 6.3.4.15). Catalysed by BirA family transcriptional regulator, biotin operon repressor / biotin---[acetyl-CoA-carboxylase] ligase: birA (MGAS9429_Spy1154).
* Biotinyl-5'-AMP <=> Holo-[carboxylase]. Biotinyl-5'-AMP + Apo-[carboxylase] <=> AMP + Holo-[carboxylase] (R05145, EC 6.3.4.15). Catalysed by BirA family transcriptional regulator, biotin operon repressor / biotin---[acetyl-CoA-carboxylase] ligase: birA.
* HCO3- <=> CO2. HCO3- + H+ <=> CO2 + H2O (R10092, EC 4.2.1.1). Catalysed by carbonic anhydrase: MGAS9429_Spy0202.
* Maltose <=> D-Glucose. Amylose + n D-Glucose <=> n Maltose (R05196, EC 2.4.1.25). Catalysed by 4-alpha-glucanotransferase: malM.
* Tetrahydrobiopterin <=> 7,8-Dihydrobiopterin. Tetrahydrobiopterin + NADP+ <=> 7,8-Dihydrobiopterin + NADPH + H+ (R11765, EC 1.5.1.3). Catalysed by dihydrofolate reductase: dyr.
* N-Acetylneuraminate <=> N-Acetyl-D-mannosamine. N-Acetylneuraminate <=> N-Acetyl-D-mannosamine + Pyruvate (R01811, EC 4.1.3.3). Catalysed by N-acetylneuraminate lyase: nanH (MGAS9429_Spy0218).
* (GalNAc)2 (GlcA)1 (S)2 <=> DWA-2. G12336 + H2O <=> DWA-2 + N-Acetylgalactosamine 4-sulfate (R07825, EC 3.2.1.35). Catalysed by hyaluronoglucosaminidase: MGAS9429_Spy0586, hyl.
* Propanoate <=> Propanoyl phosphate. ATP + Propanoate <=> ADP + Propanoyl phosphate (R01353, EC 2.7.2.1). Catalysed by acetate kinase: ackA.

Name of this pathway: Metabolic pathways - Streptococcus pyogenes MGAS9429 (serotype M12)
KEGG pathway spk01100
